Two-component system - Listeria monocytogenes 6179 (serotype 1/2a)
KEGG pathway lmoq02020
Organism: Listeria monocytogenes 6179 (serotype 1/2a) (Prokaryotes > Bacteria > Bacilli > Listeria)
Genes are placed on KEGG's reference pathway by orthology. The organism may not use every step.
Class: Environmental Information Processing > Signal transduction

## Interactions and regulation (reference wiring, genes placed by orthology)
  Key: -> activation, -| inhibition, => induced expression, =| repressed expression, --- binding, -+- dissociation, ..> indirect effect, -/- lost interaction, ... state change.
  Orthophosphate is linked to LM6179_01704 [phoR] (relation type not given)
  LM6179_01704 [phoR] -> LM6179_01703 [phoB1] (phosphorylation)
  Potassium cation -> LM6179_00092 [kdpD]
  LM6179_00092 [kdpD] -> LM6179_00091 [kdpE] (phosphorylation)
  LM6179_00091 [kdpE] => kdpA; kdpB; kdpC

## Genes
  LM6179_01704: ATP-binding protein [K07636; EC 2.7.13.3]
  LM6179_01703: response regulator transcription factor [K07658]
  LM6179_01705: phosphate ABC transporter substrate-binding protein PstS family protein [K02040]
  htrA (LM6179_00597): serine protease HtrA [K04771; EC 3.4.21.107]
  LM6179_01001: FliC/FljB family flagellin [K02406]
  motA (LM6179_00996): flagellar motor stator protein MotA [K02556]
  LM6179_00092: sensor histidine kinase KdpD [K07646; EC 2.7.13.3]
  LM6179_00091: response regulator transcription factor [K07667]
  kdpA (LM6179_00095): potassium-transporting ATPase subunit KdpA [K01546]
  kdpB (LM6179_00094): potassium-transporting ATPase subunit KdpB [K01547; EC 7.2.2.6]
  kdpC (LM6179_00093): K(+)-transporting ATPase subunit [K01548]
